One subsystem of AGORA2 Enterococcus faecium 7330519 3, a genome-scale metabolic model of Enterococcus faecium 7330519 3, version 2.01: 5 reactions and 8 genes.

1. 3-Hydroxy-L-Tyrosine Carboxy-Lyase, EC 4.1.1.28
   L-dopa + H+ -> CO2 + Dopamine  (cytosol)
   Genes: 1157421.3.321.peg or 1157421.3.389.peg
   MetaNetX MNXR94896

2. prephenate dehydrogenase, EC 1.3.1.12
   NAD+ + Prephenate -> 3-(4-hydroxyphenyl)pyruvate + CO2 + NADH  (cytosol)
   Genes: 1157421.3.816_15.peg
   MetaNetX MNXR4402

3. Tyrosine Transaminase, EC 2.6.1.1, 2.6.1.5, 2.6.1.57, 2.6.1.9
   2-Oxoglutarate + L-tyrosine <-> 3-(4-hydroxyphenyl)pyruvate + L-glutamate  (cytosol)
   Genes: 1157421.3.1398_21.peg or 1157421.3.1545_21.peg or 1157421.3.1740_21.peg or 1157421.3.2035_21.peg
   KEGG R00734; MetaNetX MNXR105000

4. PrephenateNADP+ oxidoreductase(decarboxylating), EC 1.3.1.13
   NADP+ + Prephenate -> 3-(4-hydroxyphenyl)pyruvate + CO2 + NADPH  (cytosol)
   Genes: SE9_RS07185
   MetaNetX MNXR4403

5. L-Tyrosine Carboxy-Lyase, EC 4.1.1.25, 4.1.1.28
   H+ + L-tyrosine -> CO2 + Tyramine  (cytosol)
   Genes: 1157421.3.321.peg or 1157421.3.389.peg
   KEGG R00736; MetaNetX MNXR104990

Genes: 1157421.3.321.peg, 1157421.3.389.peg, 1157421.3.816_15.peg, SE9_RS07185, 1157421.3.1398_21.peg, 1157421.3.1545_21.peg, 1157421.3.1740_21.peg, 1157421.3.2035_21.peg

Subsystem: Tyrosine metabolism